# Biosynthesis of amino acids - Pelagerythrobacter marensis
KEGG pathway amx01230
Organism: Pelagerythrobacter marensis (Prokaryotes > Bacteria > Alphaproteobacteria > Pelagerythrobacter)
Derived from the reference map by orthology, which does not show that the pathway is active here.
Class: Pathway map

This map presents a modular architecture of the biosynthesis pathways of twenty amino acids, which may be viewed as consisting of the core part and its extensions. The core part is the KEGG module for conversion of three-carbon compounds from glyceraldehyde-3P to pyruvate, together with the pathways around serine and glycine. This KEGG module is the most conserved one in the KEGG MODULE database and is found in almost all the completely sequenced genomes. The extensions are the pathways containing the reaction modules RM001, RM033, RM032, and RM002 for biosynthesis of branched-chain amino acids (left) and basic amino acids (bottom), and the pathways for biosynthesis of histidine and aromatic amino acids (top right). It is interesting to note that the so-called essential amino acids that cannot be synthesized in human and other organisms generally appear in these extensions. Furthermore, the bottom extension of basic amino acids appears to be most divergent containing multiple pathways for lysine biosynthesis and multiple gene sets for arginine biosynthesis.

Valine/isoleucine biosynthesis, pyruvate => valine / 2-oxobutanoate => isoleucine (module M00019, complete in this genome):
1) Pyruvate => (S)-2-Acetolactate. (S)-2-Acetolactate + CO2 <=> 2 Pyruvate (R00226, EC 2.2.1.6). Catalysed by acetolactate synthase I/II/III large subunit: AM2010_804; acetolactate synthase I/III small subunit: AM2010_803.
2) (S)-2-Acetolactate <=> 3-Hydroxy-3-methyl-2-oxobutanoic acid (R05071, EC 1.1.1.86). Catalysed by ketol-acid reductoisomerase: AM2010_802.
3) 3-Hydroxy-3-methyl-2-oxobutanoic acid => (R)-2,3-Dihydroxy-3-methylbutanoate. (R)-2,3-Dihydroxy-3-methylbutanoate + NADP+ <=> 3-Hydroxy-3-methyl-2-oxobutanoic acid + NADPH + H+ (R04440, EC 1.1.1.86). Catalysed by ketol-acid reductoisomerase: AM2010_802.
  Alternative to steps 2-3: (S)-2-Acetolactate => (R)-2,3-Dihydroxy-3-methylbutanoate. (R)-2,3-Dihydroxy-3-methylbutanoate + NADP+ <=> (S)-2-Acetolactate + NADPH + H+ (R04439, EC 1.1.1.86). Catalysed by ketol-acid reductoisomerase: AM2010_802.
4) (R)-2,3-Dihydroxy-3-methylbutanoate => 3-Methyl-2-oxobutanoic acid. (R)-2,3-Dihydroxy-3-methylbutanoate <=> 3-Methyl-2-oxobutanoic acid + H2O (R04441, EC 4.2.1.9). Catalysed by dihydroxy-acid dehydratase: AM2010_1349.
5) 3-Methyl-2-oxobutanoic acid <=> L-Valine. L-Valine + 2-Oxoglutarate <=> 3-Methyl-2-oxobutanoic acid + L-Glutamate (R01214, EC 2.6.1.42). Catalysed by branched-chain amino acid aminotransferase: AM2010_479.
6) New starting compound: 2-Oxobutanoate => (S)-2-Aceto-2-hydroxybutanoate. Pyruvate + 2-Oxobutanoate <=> (S)-2-Aceto-2-hydroxybutanoate + CO2 (R08648, EC 2.2.1.6). Catalysed by acetolactate synthase I/II/III large subunit: AM2010_804; acetolactate synthase I/III small subunit: AM2010_803.
7) (S)-2-Aceto-2-hydroxybutanoate <=> (R)-3-Hydroxy-3-methyl-2-oxopentanoate (R05069, EC 1.1.1.86). Catalysed by ketol-acid reductoisomerase: AM2010_802.
8) (R)-3-Hydroxy-3-methyl-2-oxopentanoate => (R)-2,3-Dihydroxy-3-methylpentanoate. (R)-2,3-Dihydroxy-3-methylpentanoate + NADP+ <=> (R)-3-Hydroxy-3-methyl-2-oxopentanoate + NADPH + H+ (R05068, EC 1.1.1.86). Catalysed by ketol-acid reductoisomerase: AM2010_802.
9) (R)-2,3-Dihydroxy-3-methylpentanoate => (S)-3-Methyl-2-oxopentanoic acid. (R)-2,3-Dihydroxy-3-methylpentanoate <=> (S)-3-Methyl-2-oxopentanoic acid + H2O (R05070, EC 4.2.1.9). Catalysed by dihydroxy-acid dehydratase: AM2010_1349.
10) (S)-3-Methyl-2-oxopentanoic acid <=> L-Isoleucine. L-Isoleucine + 2-Oxoglutarate <=> (S)-3-Methyl-2-oxopentanoic acid + L-Glutamate (R02199, EC 2.6.1.42). Catalysed by branched-chain amino acid aminotransferase: AM2010_479.

Lysine biosynthesis, succinyl-DAP pathway, aspartate => lysine (module M00016, complete in this genome):
1) L-Aspartate => 4-Phospho-L-aspartate. ATP + L-Aspartate <=> ADP + 4-Phospho-L-aspartate (R00480, EC 2.7.2.4). Catalysed by aspartate kinase: AM2010_1962.
2) 4-Phospho-L-aspartate => L-Aspartate 4-semialdehyde. L-Aspartate 4-semialdehyde + Orthophosphate + NADP+ <=> 4-Phospho-L-aspartate + NADPH + H+ (R02291, EC 1.2.1.11). Catalysed by aspartate-semialdehyde dehydrogenase: AM2010_644.
3) L-Aspartate 4-semialdehyde => (2S,4S)-4-Hydroxy-2,3,4,5-tetrahydrodipicolinate. L-Aspartate 4-semialdehyde + Pyruvate <=> (2S,4S)-4-Hydroxy-2,3,4,5-tetrahydrodipicolinate + H2O (R10147, EC 4.3.3.7). Catalysed by 4-hydroxy-tetrahydrodipicolinate synthase: AM2010_1196.
4) (2S,4S)-4-Hydroxy-2,3,4,5-tetrahydrodipicolinate => 2,3,4,5-Tetrahydrodipicolinate. 2,3,4,5-Tetrahydrodipicolinate + NAD+ + H2O <=> (2S,4S)-4-Hydroxy-2,3,4,5-tetrahydrodipicolinate + NADH + H+ (R04198, EC 1.17.1.8). Catalysed by 4-hydroxy-tetrahydrodipicolinate reductase: AM2010_5. Alternatively: 2,3,4,5-Tetrahydrodipicolinate + NADP+ + H2O <=> (2S,4S)-4-Hydroxy-2,3,4,5-tetrahydrodipicolinate + NADPH + H+ (R04199, EC 1.17.1.8). Catalysed by 4-hydroxy-tetrahydrodipicolinate reductase: AM2010_5.
5) 2,3,4,5-Tetrahydrodipicolinate => N-Succinyl-2-L-amino-6-oxoheptanedioate. Succinyl-CoA + 2,3,4,5-Tetrahydrodipicolinate + H2O <=> CoA + N-Succinyl-2-L-amino-6-oxoheptanedioate (R04365, EC 2.3.1.117). Catalysed by 2,3,4,5-tetrahydropyridine-2,6-dicarboxylate N-succinyltransferase: AM2010_190.
6) N-Succinyl-2-L-amino-6-oxoheptanedioate => N-Succinyl-LL-2,6-diaminoheptanedioate. N-Succinyl-LL-2,6-diaminoheptanedioate + 2-Oxoglutarate <=> N-Succinyl-2-L-amino-6-oxoheptanedioate + L-Glutamate (R04475, EC 2.6.1.17). Catalysed by acetylornithine/N-succinyldiaminopimelate aminotransferase: AM2010_2075.
7) N-Succinyl-LL-2,6-diaminoheptanedioate => LL-2,6-Diaminoheptanedioate. N-Succinyl-LL-2,6-diaminoheptanedioate + H2O <=> Succinate + LL-2,6-Diaminoheptanedioate (R02734, EC 3.5.1.18). Catalysed by succinyl-diaminopimelate desuccinylase: AM2010_7.
8) LL-2,6-Diaminoheptanedioate <=> meso-2,6-Diaminoheptanedioate (R02735, EC 5.1.1.7). Catalysed by diaminopimelate epimerase: AM2010_754.
9) meso-2,6-Diaminoheptanedioate => L-Lysine. meso-2,6-Diaminoheptanedioate <=> L-Lysine + CO2 (R00451, EC 4.1.1.20). Catalysed by diaminopimelate decarboxylase: AM2010_1246, AM2010_1340.

Histidine biosynthesis, PRPP => histidine (module M00026, complete in this genome):
1) 5-Phospho-alpha-D-ribose 1-diphosphate => 1-(5-Phospho-D-ribosyl)-ATP. 1-(5-Phospho-D-ribosyl)-ATP + Diphosphate <=> ATP + 5-Phospho-alpha-D-ribose 1-diphosphate (R01071, EC 2.4.2.17). Catalysed by ATP phosphoribosyltransferase: AM2010_1111; ATP phosphoribosyltransferase regulatory subunit: AM2010_1250.
2) 1-(5-Phospho-D-ribosyl)-ATP => Phosphoribosyl-AMP. 1-(5-Phospho-D-ribosyl)-ATP + H2O <=> Phosphoribosyl-AMP + Diphosphate (R04035, EC 3.6.1.31). Catalysed by phosphoribosyl-ATP pyrophosphohydrolase: AM2010_1730.
3) Phosphoribosyl-AMP => 5-(5-Phospho-D-ribosylaminoformimino)-1-(5-phosphoribosyl)-imidazole-4-carboxamide. Phosphoribosyl-AMP + H2O <=> 5-(5-Phospho-D-ribosylaminoformimino)-1-(5-phosphoribosyl)-imidazole-4-carboxamide (R04037, EC 3.5.4.19). Catalysed by phosphoribosyl-AMP cyclohydrolase: AM2010_868.
4) 5-(5-Phospho-D-ribosylaminoformimino)-1-(5-phosphoribosyl)-imidazole-4-carboxamide <=> N-(5'-Phospho-D-1'-ribulosylformimino)-5-amino-1-(5''-phospho-D-ribosyl)-4-imidazolecarboxamide (R04640, EC 5.3.1.16). Catalysed by phosphoribosylformimino-5-aminoimidazole carboxamide ribotide isomerase: AM2010_203.
5) N-(5'-Phospho-D-1'-ribulosylformimino)-5-amino-1-(5''-phospho-D-ribosyl)-4-imidazolecarboxamide => D-erythro-1-(Imidazol-4-yl)glycerol 3-phosphate. N-(5'-Phospho-D-1'-ribulosylformimino)-5-amino-1-(5''-phospho-D-ribosyl)-4-imidazolecarboxamide + L-Glutamine <=> D-erythro-1-(Imidazol-4-yl)glycerol 3-phosphate + 1-(5'-Phosphoribosyl)-5-amino-4-imidazolecarboxamide + L-Glutamate (R04558, EC 4.3.2.10). Catalysed by imidazole glycerol-phosphate synthase subunit HisF: AM2010_204; imidazole glycerol-phosphate synthase subunit HisH: AM2010_202.
6) D-erythro-1-(Imidazol-4-yl)glycerol 3-phosphate => 3-(Imidazol-4-yl)-2-oxopropyl phosphate. D-erythro-1-(Imidazol-4-yl)glycerol 3-phosphate <=> 3-(Imidazol-4-yl)-2-oxopropyl phosphate + H2O (R03457, EC 4.2.1.19). Catalysed by imidazoleglycerol-phosphate dehydratase: AM2010_201.
7) 3-(Imidazol-4-yl)-2-oxopropyl phosphate => L-Histidinol phosphate. L-Histidinol phosphate + 2-Oxoglutarate <=> 3-(Imidazol-4-yl)-2-oxopropyl phosphate + L-Glutamate (R03243, EC 2.6.1.9). Catalysed by histidinol-phosphate aminotransferase: AM2010_2592.
8) L-Histidinol phosphate => L-Histidinol. L-Histidinol phosphate + H2O <=> L-Histidinol + Orthophosphate (R03013, EC 3.1.3.15). Catalysed by histidinol-phosphatase: AM2010_2096.
9) L-Histidinol => L-Histidinal. L-Histidinol + NAD+ <=> L-Histidinal + NADH + H+ (R03012, EC 1.1.1.23). Catalysed by histidinol dehydrogenase: AM2010_1112.
10) L-Histidinal => L-Histidine. L-Histidinal + H2O + NAD+ <=> L-Histidine + NADH + H+ (R01163, EC 1.1.1.23). Catalysed by histidinol dehydrogenase: AM2010_1112.

Shikimate pathway, phosphoenolpyruvate + erythrose-4P => chorismate (module M00022, complete in this genome):
1) Phosphoenolpyruvate + D-Erythrose 4-phosphate => 2-Dehydro-3-deoxy-D-arabino-heptonate 7-phosphate. Phosphoenolpyruvate + D-Erythrose 4-phosphate + H2O <=> 2-Dehydro-3-deoxy-D-arabino-heptonate 7-phosphate + Orthophosphate (R01826, EC 2.5.1.54). Catalysed by 3-deoxy-7-phosphoheptulonate synthase: AM2010_1518.
2) 2-Dehydro-3-deoxy-D-arabino-heptonate 7-phosphate => 3-Dehydroquinate. 2-Dehydro-3-deoxy-D-arabino-heptonate 7-phosphate <=> 3-Dehydroquinate + Orthophosphate (R03083, EC 4.2.3.4). Catalysed by 3-dehydroquinate synthase: AM2010_998.
3) 3-Dehydroquinate => 3-Dehydroshikimate. 3-Dehydroquinate <=> 3-Dehydroshikimate + H2O (R03084, EC 4.2.1.10). Catalysed by 3-dehydroquinate dehydratase II: AM2010_683.
4) 3-Dehydroshikimate => Shikimate. Shikimate + NADP+ <=> 3-Dehydroshikimate + NADPH + H+ (R02413, EC 1.1.1.25). Catalysed by shikimate dehydrogenase: AM2010_2249.
5) Shikimate => Shikimate 3-phosphate. ATP + Shikimate <=> ADP + Shikimate 3-phosphate (R02412, EC 2.7.1.71). Catalysed by shikimate kinase: AM2010_997.
6) Shikimate 3-phosphate => 5-O-(1-Carboxyvinyl)-3-phosphoshikimate. Phosphoenolpyruvate + Shikimate 3-phosphate <=> Orthophosphate + 5-O-(1-Carboxyvinyl)-3-phosphoshikimate (R03460, EC 2.5.1.19). Catalysed by 3-phosphoshikimate 1-carboxyvinyltransferase: AM2010_637.
7) 5-O-(1-Carboxyvinyl)-3-phosphoshikimate => Chorismate. 5-O-(1-Carboxyvinyl)-3-phosphoshikimate <=> Chorismate + Orthophosphate (R01714, EC 4.2.3.5). Catalysed by chorismate synthase: AM2010_2682.

Glycolysis, core module involving three-carbon compounds (module M00002, complete in this genome):
1) Glycerone phosphate <=> D-Glyceraldehyde 3-phosphate. D-Glyceraldehyde 3-phosphate <=> Glycerone phosphate (R01015, EC 5.3.1.1). Catalysed by triosephosphate isomerase (TIM): AM2010_1144.
2) D-Glyceraldehyde 3-phosphate <=> 3-Phospho-D-glyceroyl phosphate. D-Glyceraldehyde 3-phosphate + Orthophosphate + NAD+ <=> 3-Phospho-D-glyceroyl phosphate + NADH + H+ (R01061, EC 1.2.1.12). Catalysed by glyceraldehyde 3-phosphate dehydrogenase (phosphorylating): AM2010_1052.
3) 3-Phospho-D-glyceroyl phosphate <=> 3-Phospho-D-glycerate. ATP + 3-Phospho-D-glycerate <=> ADP + 3-Phospho-D-glyceroyl phosphate (R01512, EC 2.7.2.3). Catalysed by phosphoglycerate kinase: AM2010_1051.
4) 3-Phospho-D-glycerate <=> 2-Phospho-D-glycerate. 2-Phospho-D-glycerate <=> 3-Phospho-D-glycerate (R01518, EC 5.4.2.11). Catalysed by 2,3-bisphosphoglycerate-dependent phosphoglycerate mutase: AM2010_2144.
5) 2-Phospho-D-glycerate <=> Phosphoenolpyruvate. 2-Phospho-D-glycerate <=> Phosphoenolpyruvate + H2O (R00658, EC 4.2.1.11). Catalysed by enolase 1/2/3: AM2010_841.
6) Phosphoenolpyruvate => Pyruvate. ATP + Pyruvate <=> ADP + Phosphoenolpyruvate (R00200, EC 2.7.1.40). Catalysed by pyruvate kinase: AM2010_1975.

Threonine biosynthesis, aspartate => homoserine => threonine (module M00018, complete in this genome):
1) L-Aspartate => 4-Phospho-L-aspartate. Reaction R00480 (AM2010_1962), as in step 1 of module M00016.
2) 4-Phospho-L-aspartate => L-Aspartate 4-semialdehyde. Reaction R02291 (AM2010_644), as in step 2 of module M00016.
3) L-Aspartate 4-semialdehyde => L-Homoserine. L-Homoserine + NAD+ <=> L-Aspartate 4-semialdehyde + NADH + H+ (R01773, EC 1.1.1.3). Catalysed by homoserine dehydrogenase: AM2010_2100. Alternatively: L-Homoserine + NADP+ <=> L-Aspartate 4-semialdehyde + NADPH + H+ (R01775, EC 1.1.1.3). Catalysed by homoserine dehydrogenase: AM2010_2100.
4) L-Homoserine => O-Phospho-L-homoserine. ATP + L-Homoserine <=> ADP + O-Phospho-L-homoserine (R01771, EC 2.7.1.39). Catalysed by homoserine kinase type II: AM2010_391.
5) O-Phospho-L-homoserine => L-Threonine. O-Phospho-L-homoserine + H2O <=> L-Threonine + Orthophosphate (R01466, EC 4.2.3.1). Catalysed by threonine synthase: AM2010_1373.

Ornithine biosynthesis, glutamate => ornithine (module M00028, complete in this genome):
1) L-Glutamate => N-Acetyl-L-glutamate. Acetyl-CoA + L-Glutamate <=> CoA + N-Acetyl-L-glutamate (R00259, EC 2.3.1.1). Catalysed by glutamate N-acetyltransferase / amino-acid N-acetyltransferase: AM2010_1072.
2) N-Acetyl-L-glutamate => N-Acetyl-L-glutamate 5-phosphate. ATP + N-Acetyl-L-glutamate <=> ADP + N-Acetyl-L-glutamate 5-phosphate (R02649, EC 2.7.2.8). Catalysed by acetylglutamate kinase: AM2010_2443.
3) N-Acetyl-L-glutamate 5-phosphate => N-Acetyl-L-glutamate 5-semialdehyde. N-Acetyl-L-glutamate 5-semialdehyde + Orthophosphate + NADP+ <=> N-Acetyl-L-glutamate 5-phosphate + NADPH + H+ (R03443, EC 1.2.1.38). Catalysed by N-acetyl-gamma-glutamyl-phosphate reductase: AM2010_411.
4) N-Acetyl-L-glutamate 5-semialdehyde => N-Acetylornithine. N-Acetylornithine + 2-Oxoglutarate <=> N-Acetyl-L-glutamate 5-semialdehyde + L-Glutamate (R02283, EC 2.6.1.11). Catalysed by acetylornithine/N-succinyldiaminopimelate aminotransferase: AM2010_2075.
5) N-Acetylornithine => L-Ornithine. N-Acetylornithine + L-Glutamate <=> L-Ornithine + N-Acetyl-L-glutamate (R02282, EC 2.3.1.35). Catalysed by glutamate N-acetyltransferase / amino-acid N-acetyltransferase: AM2010_1072.

Pentose phosphate pathway, non-oxidative phase, fructose-6P => ribose-5P (module M00007, complete in this genome):
1) D-Fructose 6-phosphate + D-Glyceraldehyde 3-phosphate <=> D-Erythrose 4-phosphate + D-Xylulose 5-phosphate (R01067, EC 2.2.1.1). Catalysed by transketolase: AM2010_1053.
2) D-Erythrose 4-phosphate + D-Fructose 6-phosphate <=> Sedoheptulose 7-phosphate + D-Glyceraldehyde 3-phosphate. Sedoheptulose 7-phosphate + D-Glyceraldehyde 3-phosphate <=> D-Erythrose 4-phosphate + D-Fructose 6-phosphate (R08575, EC 2.2.1.2). Catalysed by transaldolase: AM2010_1493.
3) Sedoheptulose 7-phosphate + D-Glyceraldehyde 3-phosphate <=> D-Ribose 5-phosphate + D-Xylulose 5-phosphate (R01641, EC 2.2.1.1). Catalysed by transketolase: AM2010_1053.
4) D-Xylulose 5-phosphate <=> D-Ribulose 5-phosphate. D-Ribulose 5-phosphate <=> D-Xylulose 5-phosphate (R01529, EC 5.1.3.1). Catalysed by ribulose-phosphate 3-epimerase: AM2010_2311.
5) D-Ribulose 5-phosphate <=> D-Ribose 5-phosphate. D-Ribose 5-phosphate <=> D-Ribulose 5-phosphate (R01056, EC 5.3.1.6). Catalysed by ribose 5-phosphate isomerase B: AM2010_828.

Serine biosynthesis, glycerate-3P => serine (module M00020, complete in this genome):
1) 3-Phospho-D-glycerate <=> 3-Phosphonooxypyruvate. 3-Phospho-D-glycerate + NAD+ <=> 3-Phosphonooxypyruvate + NADH + H+ (R01513, EC 1.1.1.95). Catalysed by D-3-phosphoglycerate dehydrogenase / 2-oxoglutarate reductase: AM2010_1251.
2) 3-Phosphonooxypyruvate <=> O-Phospho-L-serine. O-Phospho-L-serine + 2-Oxoglutarate <=> 3-Phosphonooxypyruvate + L-Glutamate (R04173, EC 2.6.1.52). Catalysed by phosphoserine aminotransferase: AM2010_1252.
3) O-Phospho-L-serine => L-Serine. O-Phospho-L-serine + H2O <=> L-Serine + Orthophosphate (R00582, EC 3.1.3.3). Catalysed by phosphoserine phosphatase: AM2010_806.

Citrate cycle, first carbon oxidation, oxaloacetate => 2-oxoglutarate (module M00010, complete in this genome):
1) Oxaloacetate + Acetyl-CoA => Citrate. Citrate + CoA <=> Acetyl-CoA + H2O + Oxaloacetate (R00351, EC 2.3.3.1). Catalysed by citrate synthase: AM2010_1283.
2) Citrate => Isocitrate. Citrate <=> cis-Aconitate + H2O (R01325, EC 4.2.1.3). Catalysed by aconitate hydratase: AM2010_2676. Then: Isocitrate <=> cis-Aconitate + H2O (R01900, EC 4.2.1.3). Catalysed by aconitate hydratase: AM2010_2676. Alternatively: Citrate <=> Isocitrate (R01324, EC 4.2.1.3). Catalysed by aconitate hydratase: AM2010_2676.
3) Isocitrate => 2-Oxoglutarate. Isocitrate + NADP+ <=> Oxalosuccinate + NADPH + H+ (R01899, EC 1.1.1.42). Catalysed by isocitrate dehydrogenase: AM2010_1182. Then: Oxalosuccinate <=> 2-Oxoglutarate + CO2 (R00268, EC 1.1.1.42). Catalysed by isocitrate dehydrogenase: AM2010_1182. Alternatively: Isocitrate + NADP+ <=> 2-Oxoglutarate + CO2 + NADPH + H+ (R00267, EC 1.1.1.42). Catalysed by isocitrate dehydrogenase: AM2010_1182.

Proline biosynthesis, glutamate => proline (module M00015, complete in this genome):
1) L-Glutamate => L-Glutamyl 5-phosphate. ATP + L-Glutamate <=> ADP + L-Glutamyl 5-phosphate (R00239, EC 2.7.2.11). Catalysed by glutamate 5-kinase: AM2010_1410, AM2010_450.
2) L-Glutamyl 5-phosphate => L-Glutamate 5-semialdehyde. L-Glutamate 5-semialdehyde + Orthophosphate + NADP+ <=> L-Glutamyl 5-phosphate + NADPH + H+ (R03313, EC 1.2.1.41). Catalysed by glutamate-5-semialdehyde dehydrogenase: AM2010_1412.
3) L-Glutamate 5-semialdehyde => (S)-1-Pyrroline-5-carboxylate. L-Glutamate 5-semialdehyde <=> (S)-1-Pyrroline-5-carboxylate + H2O (R03314). Non-enzymatic.
4) (S)-1-Pyrroline-5-carboxylate => L-Proline. L-Proline + NADP+ <=> (S)-1-Pyrroline-5-carboxylate + NADPH + H+ (R01251, EC 1.5.1.2). Catalysed by pyrroline-5-carboxylate reductase: AM2010_1411.

Arginine biosynthesis, ornithine => arginine (module M00844, complete in this genome):
1) Carbamoyl phosphate + L-Ornithine => L-Citrulline. Carbamoyl phosphate + L-Ornithine <=> Orthophosphate + L-Citrulline (R01398, EC 2.1.3.3). Catalysed by ornithine carbamoyltransferase: AM2010_2074.
2) L-Citrulline + L-Aspartate => N-(L-Arginino)succinate. ATP + L-Citrulline + L-Aspartate <=> AMP + Diphosphate + N-(L-Arginino)succinate (R01954, EC 6.3.4.5). Catalysed by argininosuccinate synthase: AM2010_555.
3) N-(L-Arginino)succinate => L-Arginine + Fumarate. N-(L-Arginino)succinate <=> Fumarate + L-Arginine (R01086, EC 4.3.2.1). Catalysed by argininosuccinate lyase: AM2010_1244.

Cysteine biosynthesis, serine => cysteine (module M00021, complete in this genome):
1) L-Serine => O-Acetyl-L-serine. L-Serine + Acetyl-CoA <=> O-Acetyl-L-serine + CoA (R00586, EC 2.3.1.30). Catalysed by serine O-acetyltransferase: AM2010_1513.
2) O-Acetyl-L-serine + Hydrogen sulfide => L-Cysteine. O-Acetyl-L-serine + Hydrogen sulfide <=> L-Cysteine + Acetate (R00897, EC 2.5.1.47). Catalysed by cysteine synthase: AM2010_426, AM2010_874.

Methionine biosynthesis, aspartate => homoserine => methionine (module M00017, partly present):
1) L-Aspartate => 4-Phospho-L-aspartate. Reaction R00480 (AM2010_1962), as in step 1 of module M00016.
2) 4-Phospho-L-aspartate => L-Aspartate 4-semialdehyde. Reaction R02291 (AM2010_644), as in step 2 of module M00016.
3) L-Aspartate 4-semialdehyde => L-Homoserine. Reaction R01773 (AM2010_2100), as in step 3 of module M00018. Alternatively: Reaction R01775 (AM2010_2100), as in step 3 of module M00018.
4) L-Homoserine => O-Succinyl-L-homoserine. Succinyl-CoA + L-Homoserine <=> CoA + O-Succinyl-L-homoserine (R01777, EC 2.3.1.46). Catalysed by homoserine O-acetyltransferase/O-succinyltransferase: AM2010_2591.
5) O-Succinyl-L-homoserine => L-Cystathionine. Reaction R03260. No gene is listed for this step.
6) From the product of step 3: L-Homoserine => O-Phospho-L-homoserine. Reaction R01771 (AM2010_391), as in step 4 of module M00018.
7) O-Phospho-L-homoserine => L-Cystathionine. Reaction R13363. No gene is listed for this step.
8) L-Cystathionine => L-Homocysteine. L-Cystathionine + H2O <=> L-Homocysteine + Ammonia + Pyruvate (R01286, EC 4.4.1.13). Catalysed by cysteine-S-conjugate beta-lyase: AM2010_458.
9) L-Homocysteine => L-Methionine. 5-Methyltetrahydrofolate + L-Homocysteine <=> Tetrahydrofolate + L-Methionine (R00946, EC 2.1.1.13). Catalysed by 5-methyltetrahydrofolate--homocysteine methyltransferase: AM2010_2548, AM2010_2550. Alternatively: 5-Methyltetrahydropteroyltri-L-glutamate + L-Homocysteine <=> Tetrahydropteroyltri-L-glutamate + L-Methionine (R04405, EC 2.1.1.14). Catalysed by 5-methyltetrahydropteroyltriglutamate--homocysteine methyltransferase: AM2010_1089.

Tryptophan biosynthesis, chorismate => tryptophan (module M00023, partly present):
1) Chorismate => Anthranilate. Chorismate + Ammonia <=> Anthranilate + Pyruvate + H2O (R00985, EC 4.1.3.27). Catalysed by anthranilate synthase component II: AM2010_1149. Alternatively: Chorismate + L-Glutamine <=> Anthranilate + Pyruvate + L-Glutamate (R00986, EC 4.1.3.27). Catalysed by anthranilate synthase component II: AM2010_1149.
2) Anthranilate => N-(5-Phospho-D-ribosyl)anthranilate. N-(5-Phospho-D-ribosyl)anthranilate + Diphosphate <=> Anthranilate + 5-Phospho-alpha-D-ribose 1-diphosphate (R01073, EC 2.4.2.18). Catalysed by anthranilate phosphoribosyltransferase: AM2010_1150.
3) N-(5-Phospho-D-ribosyl)anthranilate <=> 1-(2-Carboxyphenylamino)-1-deoxy-D-ribulose 5-phosphate (R03509, EC 5.3.1.24). Catalysed by phosphoribosylanthranilate isomerase: AM2010_1204.
4) 1-(2-Carboxyphenylamino)-1-deoxy-D-ribulose 5-phosphate => Indoleglycerol phosphate. 1-(2-Carboxyphenylamino)-1-deoxy-D-ribulose 5-phosphate <=> Indoleglycerol phosphate + CO2 + H2O (R03508, EC 4.1.1.48). Catalysed by indole-3-glycerol phosphate synthase: AM2010_1277.
5) Indoleglycerol phosphate => L-Tryptophan. L-Serine + Indoleglycerol phosphate <=> L-Tryptophan + D-Glyceraldehyde 3-phosphate + H2O (R02722, EC 4.2.1.20). Catalysed by tryptophan synthase alpha chain: AM2010_1207; tryptophan synthase beta chain: AM2010_1206.

Isoleucine biosynthesis, pyruvate => 2-oxobutanoate (module M00535, partly present):
1) Pyruvate => (R)-2-Methylmalate. Reaction R07399. No gene is listed for this step.
2) (R)-2-Methylmalate => 2-Methylmaleate. (R)-2-Methylmalate <=> 2-Methylmaleate + H2O (R03896, EC 4.2.1.35). Catalysed by 3-isopropylmalate/(R)-2-methylmalate dehydratase large subunit: AM2010_1585; 3-isopropylmalate/(R)-2-methylmalate dehydratase small subunit: AM2010_1588.
3) 2-Methylmaleate => D-erythro-3-Methylmalate. 2-Methylmaleate + H2O <=> D-erythro-3-Methylmalate (R03898, EC 4.2.1.35). Catalysed by 3-isopropylmalate/(R)-2-methylmalate dehydratase large subunit: AM2010_1585; 3-isopropylmalate/(R)-2-methylmalate dehydratase small subunit: AM2010_1588.
4) D-erythro-3-Methylmalate => 2-Oxobutanoate. 2-Oxobutanoate + CO2 + NADH + H+ <=> D-erythro-3-Methylmalate + NAD+ (R00994, EC 1.1.1.85). Catalysed by 3-isopropylmalate dehydrogenase: AM2010_485.

Phenylalanine biosynthesis, chorismate => phenylpyruvate => phenylalanine (module M00024, partly present):
1) Chorismate => Prephenate. Reaction R01715. No gene is listed for this step.
2) Prephenate => Phenylpyruvate. Prephenate <=> Phenylpyruvate + H2O + CO2 (R01373, EC 4.2.1.51). Catalysed by prephenate dehydratase: AM2010_17.
3) Phenylpyruvate => L-Phenylalanine. L-Phenylalanine + 2-Oxoglutarate <=> Phenylpyruvate + L-Glutamate (R00694, EC 2.6.1.1, 2.6.1.57, 2.6.1.9). Catalysed by aspartate aminotransferase: AM2010_2431; histidinol-phosphate aminotransferase: AM2010_2592; aromatic-amino-acid transaminase: AM2010_1845.

Tyrosine biosynthesis, chorismate => HPP => tyrosine (module M00025, partly present):
1) Chorismate => Prephenate. Reaction R01715. No gene is listed for this step.
2) Prephenate => 3-(4-Hydroxyphenyl)pyruvate. Prephenate + NAD+ <=> 3-(4-Hydroxyphenyl)pyruvate + CO2 + NADH + H+ (R01728, EC 1.3.1.12). Catalysed by cyclohexadieny/prephenate dehydrogenase: AM2010_2593.
3) 3-(4-Hydroxyphenyl)pyruvate => L-Tyrosine. L-Tyrosine + 2-Oxoglutarate <=> 3-(4-Hydroxyphenyl)pyruvate + L-Glutamate (R00734, EC 2.6.1.1, 2.6.1.57, 2.6.1.9). Catalysed by aspartate aminotransferase: AM2010_2431; histidinol-phosphate aminotransferase: AM2010_2592; aromatic-amino-acid transaminase: AM2010_1845.

Tyrosine biosynthesis, chorismate => arogenate => tyrosine (module M00040, partly present):
1) Chorismate => Prephenate. Reaction R01715. No gene is listed for this step.
2) Prephenate => L-Arogenate. Oxaloacetate + L-Arogenate <=> L-Aspartate + Prephenate (R01731, EC 2.6.1.57). Catalysed by aromatic-amino-acid transaminase: AM2010_1845.
3) L-Arogenate => L-Tyrosine. L-Arogenate + NAD+ <=> L-Tyrosine + CO2 + NADH + H+ (R00732, EC 1.3.1.43). Catalysed by cyclohexadieny/prephenate dehydrogenase: AM2010_2593.

Further reactions:
  L-Threonine => 2-Oxobutanoate. L-Threonine <=> 2-Oxobutanoate + Ammonia (R00996, EC 4.3.1.19). Catalysed by threonine dehydratase: AM2010_404, AM2010_783.
  L-Methionine => S-Adenosyl-L-methionine. Orthophosphate + Diphosphate + S-Adenosyl-L-methionine <=> ATP + L-Methionine + H2O (R00177, EC 2.5.1.6). Catalysed by S-adenosylmethionine synthetase: AM2010_2003.
  D-Fructose 1,6-bisphosphate <=> D-Glyceraldehyde 3-phosphate. D-Fructose 1,6-bisphosphate <=> Glycerone phosphate + D-Glyceraldehyde 3-phosphate (R01068, EC 4.1.2.13). Catalysed by fructose-bisphosphate aldolase, class I: AM2010_1048.
  L-Arogenate => L-Phenylalanine. L-Arogenate <=> L-Phenylalanine + H2O + CO2 (R00691, EC 4.2.1.51). Catalysed by prephenate dehydratase: AM2010_17.
  D-Ribose 5-phosphate => 5-Phospho-alpha-D-ribose 1-diphosphate. ATP + D-Ribose 5-phosphate <=> AMP + 5-Phospho-alpha-D-ribose 1-diphosphate (R01049, EC 2.7.6.1). Catalysed by ribose-phosphate pyrophosphokinase: AM2010_2097.
  3-Methyl-2-oxobutanoic acid => alpha-Isopropylmalate. alpha-Isopropylmalate + CoA <=> Acetyl-CoA + 3-Methyl-2-oxobutanoic acid + H2O (R01213, EC 2.3.3.13). Catalysed by 2-isopropylmalate synthase: AM2010_800.
  alpha-Isopropylmalate => (2R,3S)-3-Isopropylmalate. (2R,3S)-3-Isopropylmalate <=> alpha-Isopropylmalate (R10170, EC 4.2.1.33). Catalysed by 3-isopropylmalate/(R)-2-methylmalate dehydratase large subunit: AM2010_1585; 3-isopropylmalate/(R)-2-methylmalate dehydratase small subunit: AM2010_1588.
  (2R,3S)-3-Isopropylmalate => 4-Methyl-2-oxopentanoate. (2R,3S)-3-Isopropylmalate + NAD+ <=> 4-Methyl-2-oxopentanoate + CO2 + NADH + H+ (R10052, EC 1.1.1.85). Catalysed by 3-isopropylmalate dehydrogenase: AM2010_485.
  L-Aspartate <=> Oxaloacetate. L-Aspartate + 2-Oxoglutarate <=> Oxaloacetate + L-Glutamate (R00355, EC 2.6.1.1). Catalysed by aspartate aminotransferase: AM2010_2431.
  L-Aspartate => L-Asparagine. ATP + L-Aspartate + L-Glutamine + H2O <=> AMP + Diphosphate + L-Asparagine + L-Glutamate (R00578, EC 6.3.5.4). Catalysed by asparagine synthase (glutamine-hydrolysing): AM2010_1330.
  L-Glutamate => L-Glutamine. ATP + L-Glutamate + Ammonia <=> ADP + Orthophosphate + L-Glutamine (R00253, EC 6.3.1.2). Catalysed by glutamine synthetase: AM2010_409.
  L-Glutamine => L-Glutamate. 2 L-Glutamate + NADP+ <=> L-Glutamine + 2-Oxoglutarate + NADPH + H+ (R00114, EC 1.4.1.13). Catalysed by glutamate synthase (NADPH) large chain: AM2010_2645; glutamate synthase (NADPH) small chain: AM2010_2646.
  L-Threonine <=> Glycine. L-Threonine <=> Glycine + Acetaldehyde (R00751, EC 4.1.2.48). Catalysed by threonine aldolase: AM2010_2132.
  Glycine <=> L-Serine. 5,10-Methylenetetrahydrofolate + Glycine + H2O <=> Tetrahydrofolate + L-Serine (R00945, EC 2.1.2.1). Catalysed by glycine hydroxymethyltransferase: AM2010_827.
  L-Serine => Pyruvate. L-Serine <=> Pyruvate + Ammonia (R00220, EC 4.3.1.17, 4.3.1.19). Catalysed by L-serine dehydratase: AM2010_2499; threonine dehydratase: AM2010_404, AM2010_783.
  (S)-1-Pyrroline-5-carboxylate => L-Proline. L-Proline + NAD+ <=> (S)-1-Pyrroline-5-carboxylate + NADH + H+ (R01248, EC 1.5.1.2). Catalysed by pyrroline-5-carboxylate reductase: AM2010_1411.
  O-Phospho-L-serine => L-Cysteine. O-Phospho-L-serine + Hydrogen sulfide <=> L-Cysteine + Orthophosphate (R07274, EC 2.5.1.47). Catalysed by cysteine synthase: AM2010_426, AM2010_874.
  L-Phenylalanine => L-Tyrosine. Tetrahydrobiopterin + L-Phenylalanine + Oxygen <=> Dihydrobiopterin + L-Tyrosine + H2O (R01795, EC 1.14.16.1). Catalysed by phenylalanine-4-hydroxylase: AM2010_2630.
  L-Histidinol => L-Histidine. L-Histidinol + 2 NAD+ + H2O <=> L-Histidine + 2 NADH + 2 H+ (R01158, EC 1.1.1.23). Catalysed by histidinol dehydrogenase: AM2010_1112.
  L-Leucine <=> 4-Methyl-2-oxopentanoate. L-Leucine + 2-Oxoglutarate <=> 4-Methyl-2-oxopentanoate + L-Glutamate (R01090, EC 2.6.1.42). Catalysed by branched-chain amino acid aminotransferase: AM2010_479.

Modules complete in this genome:
  Valine/isoleucine biosynthesis, pyruvate => valine / 2-oxobutanoate => isoleucine (M00019)
  Serine biosynthesis, glycerate-3P => serine (M00020)
  Cysteine biosynthesis, serine => cysteine (M00021)
  Shikimate pathway, phosphoenolpyruvate + erythrose-4P => chorismate (M00022)
  Histidine biosynthesis, PRPP => histidine (M00026)
  Ornithine biosynthesis, glutamate => ornithine (M00028)
  Citrate cycle, first carbon oxidation, oxaloacetate => 2-oxoglutarate (M00010)
  Glycolysis, core module involving three-carbon compounds (M00002)
  PRPP biosynthesis, ribose-5P => PRPP (M00005)
  Pentose phosphate pathway, non-oxidative phase, fructose-6P => ribose-5P (M00007)
  Proline biosynthesis, glutamate => proline (M00015)
  Lysine biosynthesis, succinyl-DAP pathway, aspartate => lysine (M00016)
  Threonine biosynthesis, aspartate => homoserine => threonine (M00018)
  Isoleucine biosynthesis, threonine => 2-oxobutanoate => isoleucine (M00570)
  Leucine biosynthesis, 2-oxoisovalerate => 2-oxoisocaproate (M00432)
  Arginine biosynthesis, ornithine => arginine (M00844)
